AGORA2 Paenibacillus sp HGH0039: Respiration
Organism: Paenibacillus sp HGH0039
20 reactions and 40 genes.
Reactions are grouped by the subsystem they have in other AGORA2 strains.

reaction | equation | compartment | EC | gene rule | PMID
ATPS4: ATP synthase (four protons for one ATP) | ADP [cytoplasm] + 4 H+ [extracellular] + phosphate [cytoplasm] → ATP [cytoplasm] + H2O [cytoplasm] + 3 H+ [cytoplasm] | several | 3.6.3.14 | HMPREF1207_RS13770 and HMPREF1207_RS13755 and unknown gene and HMPREF1207_RS13760 and HMPREF1207_RS13750 and unknown genes and HMPREF1207_RS13765 and unknown gene | -
CYTBD: cytochrome oxidase bd (ubiquinol-8: 2 protons) | 2 H+ [cytoplasm] + 0.5 O2 [cytoplasm] + Ubiquinol-8 [cytoplasm] → H2O [cytoplasm] + 2 H+ [extracellular] + Ubiquinone-8 [cytoplasm] | several | 1.10.3.14 | HMPREF1207_RS21315 or HMPREF1207_RS21325 or HMPREF1207_RS21330 or HMPREF1207_RS21320 or ((HMPREF1207_RS11715 or HMPREF1207_RS19775) and (HMPREF1207_RS11710 or HMPREF1207_RS19770)) or unknown genes and HMPREF1207_RS07380) | -
FDMO: FMNH2-dependent monooxygenase | Reduced FMN + Isethionic acid + O2 → FMN + glycolaldehyde + H2O + H+ + Sulfite | cytoplasm | 1.14.14.5 | HMPREF1207_RS05230 or HMPREF1207_RS00805 | -
FDMO2: FMNH2-dependent monooxygenase (methanesulfonate) | Reduced FMN + methanesulfonate + O2 → formaldehyde + FMN + H2O + H+ + Sulfite | cytoplasm | 1.14.14.34, 1.14.14.5, 1.14.14. | HMPREF1207_RS00805 or HMPREF1207_RS05230 | -
FDMO3: FMNH2-dependent monooxygenase (ethanesulfonate) | ethanesulfonate + Reduced FMN + O2 → Acetaldehyde + FMN + H2O + H+ + Sulfite | cytoplasm | - | HMPREF1207_RS00805 or HMPREF1207_RS05230 | -
FDMO4: FMNH2-dependent monooxygenase (butanesulfonate) | butanesulfonate + Reduced FMN + O2 → Butanal + FMN + H2O + H+ + Sulfite | cytoplasm | 1.14.14.5 | HMPREF1207_RS05230 or HMPREF1207_RS00805 | -
FDMO5: FMN-dependent monooxygenase (hexanesulfonate) | Reduced FMN + hexanesulfonate + O2 → FMN + H2O + H+ + hexanal + Sulfite | cytoplasm | - | HMPREF1207_RS00805 or HMPREF1207_RS05230 | -
FDMO6: FMNH2-dependent monooxygenase (sulfoacetate) | Reduced FMN + O2 + sulfoacetate → FMN + glyoxylate + H2O + H+ + Sulfite | cytoplasm | - | HMPREF1207_RS05230 or HMPREF1207_RS00805 | -
HYD1: hydrogenase (ubiquinone-8: 2 protons) | Hydrogen [cytoplasm] + 2 H+ [cytoplasm] + Ubiquinone-8 [cytoplasm] → 2 H+ [extracellular] + Ubiquinol-8 [cytoplasm] | several | 1.12.99.6 | unknown genes and (HMPREF1207_RS19775 or HMPREF1207_RS11715) and unknown genes | -
NADH5: NADH dehydrogenase (ubiquinone-8 ) | H+ + NADH + Ubiquinone-8 → NAD+ + Ubiquinol-8 | cytoplasm | 1.6.5.3 | HMPREF1207_RS12065 or HMPREF1207_RS07465 or HMPREF1207_RS01135 or HMPREF1207_RS07510 | -
NADH6: NADH dehydrogenase (ubiquinone-8 & 3.5 protons) | 4.5 H+ [cytoplasm] + NADH [cytoplasm] + Ubiquinone-8 [cytoplasm] → 3.5 H+ [extracellular] + NAD+ [cytoplasm] + Ubiquinol-8 [cytoplasm] | several | 1.6.5.3 | unknown gene and HMPREF1207_RS13820 and HMPREF1207_RS13795 and HMPREF1207_RS13775 and HMPREF1207_RS13790 and unknown gene and HMPREF1207_RS13780 and HMPREF1207_RS13810 and HMPREF1207_RS13815 and HMPREF1207_RS13785 and HMPREF1207_RS13825 and unknown gene and HMPREF1207_RS13800 and HMPREF1207_RS13805 | -
NADH9: NADH dehydrogenase (demethylmenaquinone-8 & 0 protons) | 2-Demethylmenaquinone 8 + H+ + NADH → 2-Demethylmenaquinol 8 + NAD+ | cytoplasm | 1.6.5.3 | HMPREF1207_RS07510 or HMPREF1207_RS01135 or HMPREF1207_RS07465 or HMPREF1207_RS12065 | -
CYO1b: cytochrome-c oxidase (2 protons) | 2 Ferrocytochrome C + 2 H+ + 0.5 O2 → 2 Ferricytochrome c + H2O | cytoplasm | 1.9.3.1 | HMPREF1207_RS10185 or HMPREF1207_RS10170 or HMPREF1207_RS10180 or HMPREF1207_RS10175 | -
CYOR3: Cytochrome-c reductase (menaquinol 7: 3 protons) | 2 Ferricytochrome c [cytoplasm] + H+ [cytoplasm] + Menaquinol 7 [cytoplasm] ⇌ 2 Ferrocytochrome C [cytoplasm] + 3 H+ [extracellular] + Menaquinone 7 [cytoplasm] | several | 1.10.2.2 | HMPREF1207_RS22525 and HMPREF1207_RS22530 and HMPREF1207_RS22535 | -
CYOO3: cytochrome-c oxidase (H+/e- = 2) | 2 Ferrocytochrome C [cytoplasm] + 6 H+ [cytoplasm] + 0.5 O2 [cytoplasm] → 2 Ferricytochrome c [cytoplasm] + H2O [cytoplasm] + 4 H+ [extracellular] | several | 1.9.3.1 | HMPREF1207_RS10175 and HMPREF1207_RS10180 and HMPREF1207_RS10185 and HMPREF1207_RS10170 | -
CYTBD2: cytochrome oxidase bd (menaquinol-8: 2 protons) | 2 H+ [cytoplasm] + Menaquinol 8 [cytoplasm] + 0.5 O2 [cytoplasm] → H2O [cytoplasm] + 2 H+ [extracellular] + Menaquinone 8 [cytoplasm] | several | 1.10.3.12 | HMPREF1207_RS21315 or HMPREF1207_RS19775 or HMPREF1207_RS11715 or HMPREF1207_RS21325 or HMPREF1207_RS11710 or HMPREF1207_RS19770 or HMPREF1207_RS07380 or HMPREF1207_RS21330 or HMPREF1207_RS21320 | -
NADH10: NADH dehydrogenase (menaquinone-8 & 0 protons) | H+ + Menaquinone 8 + NADH → Menaquinol 8 + NAD+ | cytoplasm | 1.6.5.3 | HMPREF1207_RS07510 or HMPREF1207_RS01135 or HMPREF1207_RS12065 or HMPREF1207_RS07465 | -
NO3R2: Nitrate reductase (Menaquinol-8) | 2 H+ [cytoplasm] + Menaquinol 8 [cytoplasm] + Nitrate [cytoplasm] → H2O [cytoplasm] + 2 H+ [extracellular] + Menaquinone 8 [cytoplasm] + Nitrite [cytoplasm] | several | 1.7.99.4 | HMPREF1207_RS05130 | -
NTRIR2x: nitrite Reductase (NADH) | 5 H+ + 3 NADH + Nitrite → 2 H2O + 3 NAD+ + Ammonium | cytoplasm | 1.7.1.15 | unknown gene and HMPREF1207_RS05125 and HMPREF1207_RS05130 | -
NTRIR2y: Nitrite reductase (NADP) | 5 H+ + 3 NADPH + Nitrite → 2 H2O + 3 NADP+ + Ammonium | cytoplasm | 1.7.1.4 | HMPREF1207_RS05130 or HMPREF1207_RS05125 | -